1795.26 (emmamglass/ProbioticsAndWomensHealth): Methane metabolism
Organism: Mycolicibacterium neoaurum
15 reactions and 37 genes.
The model file names no subsystems; reactions are grouped by the subsystem or pathway that their identifiers have in BiGG, VMH, KEGG or MetaCyc, so a group may be only a fragment of its pathway.
Gene identifiers with a prefix, such as myn:MyAD_25165, appear to be sequence matches in KEGG and can belong to other species.

reaction | equation | compartment | EC | gene rule | PMID
Methylamine:L-glutamate N-methyltransferase | Methanamine + L-Glutamate ⇌ N-Methyl-L-glutamate + NH3 | cytosol | 2.1.1.21 | myn:MyAD_25165 or mvq:MYVA_3171 or myn:MyAD_25170 or myn:MyAD_25160 | -
4-hydroxyphenylpyruvate:5-amino-6-(D-ribitylamino)uracil 4-hydroxybenzyltransferase | H2O + 2 S-Adenosyl-L-methionine + p-hydroxyphenylpyruvate + 4--1-D-Ribitylamino-5-aminouracil → Oxalate + 2 5'-Deoxyadenosine + 7,8-didemethyl-8-hydroxy-5-deazariboflavin + NH3 + 2 L-Methionine + 3 H+ | cytosol | 2.5.1.77 | myn:MyAD_20555 | -
(2S)-Lactyl-2-Diphospho-5'-Guanosine:7,8-Didemethyl-8-Hydroxy-5-Deazariboflavin Lactylphosphotransferase | lactyl-(2)-diphospho-(5')-guanosine + 7,8-didemethyl-8-hydroxy-5-deazariboflavin → 10-[(2S,3S,4R)-5-{[(1S)-1-carboxylatoethyl phosphonato]oxy}-2,3,4-trihydroxypentyl]-8-hydroxy- 2,4-dioxo-2H,3H,4H,10H-pyrimido[4,5-b]quinolin-3-ide + H+ + GMP | cytosol | 2.7.8.28 | myn:MyAD_08280 | -
L-glutamate:coenzyme F420-0 ligase (GDP-forming) | L-Glutamate + GTP + 10-[(2S,3S,4R)-5-{[(1S)-1-carboxylatoethyl phosphonato]oxy}-2,3,4-trihydroxypentyl]-8-hydroxy- 2,4-dioxo-2H,3H,4H,10H-pyrimido[4,5-b]quinolin-3-ide → Coenzyme F420-1 + Phosphate + GDP + H+ | cytosol | 6.3.2.31 | rrd:RradSPS_0882 or myn:MyAD_08275 | -
L-glutamate:coenzyme F420-1 ligase (GDP-forming) | Coenzyme F420-1 + L-Glutamate + GTP → Phosphate + GDP + H+ + Coenzyme F420 | cytosol | 6.3.2.34 | rrd:RradSPS_0882 or myn:MyAD_08275 | -
5,10-Methylenetetrahydromethanopterin:coenzyme-F420 oxidoreductase | Reduced coenzyme F420 + 5,10-Methylenetetrahydromethanopterin ⇌ Coenzyme F420 + 5-Methyl-H4MPT + H+ | cytosol | 1.5.98.2, 1.5.99.11 | npl:FGF80_09575 or goc:CXX93_05420 or sti:Sthe_2316 or kbs:EPA93_08325 or abai:IMCC26256_111288 or tcu:Tcur_2584 or fal:FRAAL4875 or mhi:Mhar_0856 or gru:GCWB2_11310 or barc:AOA65_0782 or fal:FRAAL3106 or myn:MyAD_02965 or mja:MJ_1534 | -
Fructose-Bisphosphate Aldolase, Putative | Glycerone-phosphate + Glyceraldehyde3-phosphate ⇌ D-fructose-1,6-bisphosphate | cytosol | 4.1.2.13 | afs:AFR_23220 or myn:MyAD_04470 | -
Fructose-1,6-Bisphosphatase, Putative / D-Fructose-1,6-Bisphosphate 1-Phosphohydrolase, Putative / Fbpase, Putative | D-fructose-1,6-bisphosphate + H2O ⇌ Phosphate + D-fructose-6-phosphate | cytosol | 3.1.3.11 | myn:MyAD_21035 | -
Phosphofructokinase | ATP + D-fructose-6-phosphate ⇌ ADP + H+ + D-fructose-1,6-bisphosphate | cytosol | 2.7.1.11 | myn:MyAD_10370 | -
5,10-methylenetetrahydromethanopterin:glycine hydroxymethyltransferase | H4MPT + L-Serine ⇌ H2O + Glycine + 5,10-Methylenetetrahydromethanopterin | cytosol | 2.1.2.-, 2.1.2.1 | aji:C0Z10_10315 or myn:MyAD_21065 | -
GTP:2-phospho-L-lactate guanylyltransferase | (2S)-2-(phosphonatooxy)propanoate + GTP ⇌ PPi + lactyl-(2)-diphospho-(5')-guanosine | cytosol | 2.7.7.68 | myn:MyAD_10515 | -
Coenzyme B:coenzyme M:methanophenazine oxidoreductase | CoM-S-S-CoB + Dihydromethanophenazine ⇌ HTP + Methanophenazine + CoM | cytosol | 1.8.98.1 | nsd:BST91_05265 | -
RXN-2962 | S-(Hydroxymethyl)glutathione + NAD ⇌ S-Formylglutathione + NADH + H+ | cytosol | 1.-.-.-, 1.1.1.284 | mthn:4412656_03991 or myn:MyAD_23420 or bts:Btus_1061 or myn:MyAD_01480 or msm:MSMEG_6616 or mtua:CSH63_14830 | -
S-FORMYLGLUTATHIONE-HYDROLASE-RXN | H2O + S-Formylglutathione ⇌ GSH + Formate + H+ | cytosol | 3.1.2.12 | nal:B005_4962 | -
S-(Hydroxymethyl)Glutathione Synthase | GSH + Formaldehyde ⇌ S-(Hydroxymethyl)glutathione | cytosol | 4.4.1.22 | mamo:A6B35_25035 | -